One subsystem of Model Exported from COBRA Toolbox (hongzhonglu/yeast_GEM_multi_omics_analysis), a genome-scale metabolic model of Saccharomyces cerevisiae S288C: 29 reactions and 5 genes.

- 1D-myo-inositol 1-phosphate (s_0127) <=> 1D-myo-inositol 1-phosphate (s_0126) in the cytoplasm. 1D-myo-inositol 1-phosphate transport, no gene assigned.
- ADP (s_0394) <=> ADP (s_0395) in the cytoplasm. ADP transport, no gene assigned.
- ATP (s_0434) <=> ATP (s_0435) in the cytoplasm. ATP transport, no gene assigned.
- CO2 (s_0456) <=> CO2 (s_0457) in the cytoplasm. CO2 transport, no gene assigned.
- CoA (s_0529) <=> CoA (s_0530) in the cytoplasm. coenzyme A transport, no gene assigned.
- dolichyl phosphate (s_0645) <=> dolichyl phosphate (s_0646) in the cytoplasm. dolichol phosphate transport, no gene assigned.
- ergosta-5,7,22,24(28)-tetraen-3beta-ol (s_0662) <=> ergosta-5,7,22,24(28)-tetraen-3beta-ol (s_0663) in the cytoplasm. ergosta-5,6,22,24,(28)-tetraen-3beta-ol transport, no gene assigned.
- ergosterol (s_0667) <=> ergosterol (s_0666) in the cytoplasm. ergosterol transport, no gene assigned.
- H+ (s_0794) <=> H+ (s_0795) in the cytoplasm. H+ diffusion, no gene assigned.
- hexacosanoyl-CoA (s_0816) <=> hexacosanoyl-CoA (s_0817) in the cytoplasm. hexacosanoyl-CoA transport, no gene assigned.
- mannan (s_1107) <=> mannan (s_1108) in the cytoplasm. mannan transport, no gene assigned.
- NADP(+) (s_1207) <=> NADP(+) (s_1208) in the cytoplasm. NADP(+) transport, no gene assigned.
- NADPH (s_1212) <=> NADPH (s_1213) in the cytoplasm. NADPH transport, no gene assigned.
- oxygen (s_1275) <=> oxygen (s_1276) in the cytoplasm. O2 transport, no gene assigned.
- palmitoyl-CoA (s_1302) <=> palmitoyl-CoA (s_1303) in the cytoplasm. palmitoyl-CoA transport, no gene assigned.
- squalene (s_1447) <=> squalene (s_1448) in the cytoplasm. squalene transport, no gene assigned.
- (S)-2,3-epoxysqualene (s_0038) <=> (S)-2,3-epoxysqualene (s_0037) in the cytoplasm. squalene-2,3-epoxide transport, no gene assigned.
- tetracosanoyl-CoA (s_1479) <=> tetracosanoyl-CoA (s_1480) in the cytoplasm. tetracosanoyl-CoA transport, no gene assigned.
- H2O (s_0803) <=> H2O (s_0804) in the cytoplasm. water diffusion, encoded by AQY2 [YLL052C] or AQY1 [YPR192W].
- long-chain base backbone (s_3726) => long-chain base backbone (s_3727) in the cytoplasm. long-chain base transport, no gene assigned. pseudo-reaction part of the SLIMEr formalism (PR #112); units in mg/gDWh
- long-chain base phosphate backbone (s_3728) => long-chain base phosphate backbone (s_3729) in the cytoplasm. long-chain base phosphate transport, no gene assigned. pseudo-reaction part of the SLIMEr formalism (PR #112); units in mg/gDWh
- ATP + H2O + Mn(2+) <=> ADP + H+ + phosphate + Mn(2+) in the cytoplasm. Manganese-transporting ATPase 1 (EC 3.6.3.-), encoded by SPF1 [YEL031W]. added after new annotation (PR #142)
- Zn(2+) (s_3822) <=> Zn(2+) (s_3823) in the cytoplasm. Zinc transporter YKE4, encoded by YKE4 [YIL023C]. added after new annotation (PR #142)
- sulphate (s_1467) <=> sulphate (s_4016) in the cytoplasm. Putative sulfate transporter YPR003C, encoded by YPR003C. added after new annotation (PR #142)
- acetate (s_0362) <=> acetate (s_0363) in the cytoplasm. acetate transport, no gene assigned.
- H+ (s_0794) + O-phosphoethanolamine (s_1239) <=> H+ (s_0795) + O-phosphoethanolamine (s_1240) in the cytoplasm. O-phosphoethanolamine transport, no gene assigned.
- UMP (s_1545) <=> UMP (s_3781) in the cytoplasm. UMP transport, no gene assigned.
- glutathione (s_0750) <=> glutathione (s_3831) in the cytoplasm. glutathione transport, no gene assigned.
- UDP-D-glucose (s_1543) <=> UDP-D-glucose (s_4015) in the cytoplasm. UDP-D-glucose transport, no gene assigned.

Genes: AQY2, AQY1, SPF1, YKE4, YPR003C

Subsystem: Transport [c, er]